Phenylalanine metabolism - Enterobacter sp. SGAir0187
KEGG pathway lni00360
Organism: Enterobacter sp. SGAir0187 (Prokaryotes > Bacteria > Enterobacteria > Enterobacter)
The steps and any description are KEGG's general ones. This genome's genes are matched to them by orthology.
Class: Metabolism > Amino acid metabolism

Phenylacetate degradation, phenylaxetate => acetyl-CoA/succinyl-CoA (module M00878, complete in this genome):
Step 1: Phenylacetic acid => Phenylacetyl-CoA. ATP + Phenylacetic acid + CoA <=> AMP + Diphosphate + Phenylacetyl-CoA (R02539, EC 6.2.1.30). Catalysed by phenylacetate-CoA ligase: paaF (CWR52_01800).
Step 2: Phenylacetyl-CoA => 2-(1,2-Epoxy-1,2-dihydrophenyl)acetyl-CoA. Phenylacetyl-CoA + Oxygen + NADPH + H+ <=> 2-(1,2-Epoxy-1,2-dihydrophenyl)acetyl-CoA + H2O + NADP+ (R09838, EC 1.14.13.149). Catalysed by ring-1,2-phenylacetyl-CoA epoxidase subunit PaaA: CWR52_01850; ring-1,2-phenylacetyl-CoA epoxidase subunit PaaB: CWR52_01845; ring-1,2-phenylacetyl-CoA epoxidase subunit PaaC: paaI (CWR52_01840); ring-1,2-phenylacetyl-CoA epoxidase subunit PaaD: paaJ (CWR52_01835); ring-1,2-phenylacetyl-CoA epoxidase subunit PaaE: paaK (CWR52_01830).
Step 3: 2-(1,2-Epoxy-1,2-dihydrophenyl)acetyl-CoA <=> 2-Oxepin-2(3H)-ylideneacetyl-CoA (R09837, EC 5.3.3.18). Catalysed by 2-(1,2-epoxy-1,2-dihydrophenyl)acetyl-CoA isomerase: paaB (CWR52_01820).
Step 4: 2-Oxepin-2(3H)-ylideneacetyl-CoA => 3-Oxo-5,6-dehydrosuberyl-CoA semialdehyde. 2-Oxepin-2(3H)-ylideneacetyl-CoA + H2O <=> 3-Oxo-5,6-dehydrosuberyl-CoA semialdehyde (R09836, EC 3.3.2.12). Catalysed by oxepin-CoA hydrolase / 3-oxo-5,6-dehydrosuberyl-CoA semialdehyde dehydrogenase: paaZ (CWR52_01855).
Step 5: 3-Oxo-5,6-dehydrosuberyl-CoA semialdehyde => 3-Oxo-5,6-dehydrosuberyl-CoA. 3-Oxo-5,6-dehydrosuberyl-CoA semialdehyde + NADP+ + H2O <=> 3-Oxo-5,6-dehydrosuberyl-CoA + NADPH + H+ (R09820, EC 1.2.1.91). Catalysed by oxepin-CoA hydrolase / 3-oxo-5,6-dehydrosuberyl-CoA semialdehyde dehydrogenase: paaZ.
Step 6: 3-Oxo-5,6-dehydrosuberyl-CoA => 5-Carboxy-2-pentenoyl-CoA. 3-Oxo-5,6-dehydrosuberyl-CoA + CoA <=> 5-Carboxy-2-pentenoyl-CoA + Acetyl-CoA (R09839, EC 2.3.1.223). Catalysed by 3-oxo-5,6-didehydrosuberyl-CoA/3-oxoadipyl-CoA thiolase: pcaF (CWR52_01805); 2-(1,2-epoxy-1,2-dihydrophenyl)acetyl-CoA isomerase: paaB.
Step 7: 5-Carboxy-2-pentenoyl-CoA => (3S)-3-Hydroxyadipyl-CoA. 5-Carboxy-2-pentenoyl-CoA + H2O <=> (3S)-3-Hydroxyadipyl-CoA (R06942, EC 4.2.1.17). Catalysed by enoyl-CoA hydratase: CWR52_01825.
Step 8: (3S)-3-Hydroxyadipyl-CoA => 3-Oxoadipyl-CoA. (3S)-3-Hydroxyadipyl-CoA + NAD+ <=> 3-Oxoadipyl-CoA + NADH + H+ (R06941, EC 1.1.1.157). Catalysed by 3-hydroxybutyryl-CoA dehydrogenase: paaC (CWR52_01815).
Step 9: 3-Oxoadipyl-CoA => Succinyl-CoA. Succinyl-CoA + Acetyl-CoA <=> CoA + 3-Oxoadipyl-CoA (R00829, EC 2.3.1.174). Catalysed by 3-oxo-5,6-didehydrosuberyl-CoA/3-oxoadipyl-CoA thiolase: pcaF.

Further reactions:
* Phenylacetyl-CoA => Phenylacetic acid. Phenylacetyl-CoA + H2O <=> Phenylacetic acid + CoA (R09840, EC 3.1.2.-). Catalysed by acyl-CoA thioesterase: paaI (CWR52_01810).
* Phenylpyruvate <=> L-Phenylalanine. L-Phenylalanine + 2-Oxoglutarate <=> Phenylpyruvate + L-Glutamate (R00694, EC 2.6.1.1, 2.6.1.57, 2.6.1.9). Catalysed by aspartate aminotransferase: CWR52_04640; histidinol-phosphate aminotransferase: CWR52_20550; aromatic-amino-acid transaminase: CWR52_10935.
* D-Phenylalanine => Phenylpyruvate. D-Phenylalanine + H2O + Quinone <=> Phenylpyruvate + Ammonia + Hydroquinone (R01374, EC 1.4.5.1). Catalysed by D-amino-acid dehydrogenase: CWR52_21840.
* Phenylacetaldehyde <=> Phenylacetic acid. Phenylacetaldehyde + NAD+ + H2O <=> Phenylacetic acid + NADH + H+ (R02536, EC 1.2.1.39). Catalysed by phenylacetaldehyde dehydrogenase: CWR52_01875.
* L-Phenylalanine => N-Acetyl-L-phenylalanine. Acetyl-CoA + L-Phenylalanine <=> CoA + N-Acetyl-L-phenylalanine (R00693, EC 2.3.1.53). Catalysed by L-phenylalanine/L-methionine N-acetyltransferase: CWR52_11085.
* L-Phenylalanine => 2-Phenylacetamide. L-Phenylalanine + Oxygen <=> 2-Phenylacetamide + CO2 (R00698, EC 1.11.1.21). Catalysed by catalase-peroxidase: katG (CWR52_13165).
* Phenethylamine <=> Phenylacetaldehyde. Phenethylamine + Oxygen + H2O <=> Phenylacetaldehyde + Ammonia + Hydrogen peroxide (R02613, EC 1.4.3.21). Catalysed by primary-amine oxidase: CWR52_01865.

Modules complete in this genome:
* Phenylacetate degradation, phenylaxetate => acetyl-CoA/succinyl-CoA (M00878)
